AGORA2 Escherichia coli 2861200: Valine, leucine, and isoleucine metabolism
Organism: Escherichia coli 2861200
33 reactions and 38 genes.

- 2 isobutyryl-CoA(4-) + O2 => 2 2-Methylprop-2-enoyl-CoA + 2 H2O in the cytosol. acyl-CoA dehydrogenase (Isobutiryl-CoA) (EC 1.3.8.1), encoded by EC2861200_RS03845. MetaNetX MNXR428.
- L-leucine <=> (3R)-beta-Leucine in the cytosol. (2S)-alpha-Leucine 2,3-aminomutase, encoded by EC2861200_RS13725.
- (R)-2,3-Dihydroxy-3-methylbutanoate => 3-methyl-2-oxobutanoate + H2O in the cytosol. dihydroxy-acid dehydratase (2,3-dihydroxy-3-methylbutanoate) (EC 4.2.1.9), encoded by 1116023.3.4544.peg. MetaNetX MNXR68691.
- 3-Carboxy-3-hydroxy-4-methylpentanoate + CoA + H+ <=> 3-methyl-2-oxobutanoate + Acetyl-CoA + H2O in the cytosol. 3-methyl-2-oxobutanoate synthase (EC 2.3.3.13, 4.1.3.12), encoded by 1116023.3.382.peg. MetaNetX MNXR3135.
- 2-Oxoglutarate + L-valine <=> 3-methyl-2-oxobutanoate + L-glutamate in the cytosol. Valine Transaminase (EC 2.6.1.42, 2.6.1.6), encoded by 1116023.3.4543_18.peg. KEGG R01214; MetaNetX MNXR96230.
- Pyruvate + L-valine <=> 3-methyl-2-oxobutanoate + L-alanine in the cytosol. Valine-pyruvate aminotransferase, reversible (EC 2.6.1.66), encoded by 1116023.3.4280.peg. MetaNetX MNXR5342.
- 2-Oxoglutarate + L-isoleucine <=> 3-methyl-2-oxopentanoate + L-glutamate in the cytosol. Isoleucine Transaminase (EC 2.6.1.42), encoded by 1116023.3.4543_18.peg. Rhea 24804; KEGG R02199; MetaNetX MNXR96228.
- 3-methyl-2-oxopentanoate + CoA + NAD+ => 2-methylbutanoyl-CoA(4-) + CO2 + NADH in the cytosol. 2-oxoisovalerate dehydrogenase (acylating; 3-methyl-2-oxopentanoate) (EC 1.2.1.25), no gene assigned. MetaNetX MNXR79602.
- 2 2-methylbutanoyl-CoA(4-) + O2 => 2 2-methylcrotonoyl-CoA(4-) + 2 H2O in the cytosol. (S)-2-methylbutanoyl-CoA:oxygen 2,3-oxidoreductase (EC 1.3.8.1), encoded by EC2861200_RS03845. MetaNetX MNXR79601.
- 2-Oxoglutarate + L-leucine <=> 4-methyl-2-oxopentanoate + L-glutamate in the cytosol. Leucine Transaminase (EC 2.6.1.42, 2.6.1.6, 2.6.1.67), encoded by 1116023.3.4543_18.peg. Rhea 18324; KEGG R01090; MetaNetX MNXR96229.
- 4-methyl-2-oxopentanoate + CoA + NAD+ <=> CO2 + Isovaleryl-CoA + NADH in the cytosol. 2-oxoisovalerate dehydrogenase (acylating; 4-methyl-2-oxopentaoate) (EC 1.2.1.25), no gene assigned. MetaNetX MNXR3955.
- FAD + Isovaleryl-CoA <=> 3-methylbut-2-enoyl-CoA(4-) + FADH2 in the cytosol. 3-Methylbutanoyl-CoA:(acceptor) 2,3-oxidoreductase (EC 1.3.8.4), encoded by WP_001412132.1. MetaNetX MNXR81484.
- 3-hydroxy-2-methylpropanoate + NAD+ => 2-methyl-3-oxopropanoate + H+ + NADH in the cytosol. 3 hydroxyisobutyrate dehydrogenase (EC 1.1.1.31), encoded by EC2861200_RS14100 or EC2861200_RS23155. MetaNetX MNXR2960.
- D-erythro-3-Methylmalate + NAD+ => 2-Oxobutanoate + CO2 + NADH in the cytosol. (2R,3S)-3-methylmalate:NAD+ oxidoreductase, encoded by 1116023.3.381.peg.
- 2-Oxobutanoate + Hydroxy ethyl Thiamin diphosphate <=> (S)-2-Aceto-2-hydroxybutanoate + Thiamine diphosphate in the cytosol. (S)-2-Aceto-2-hydroxybutanoate pyruvate-lyase (carboxylating) (EC 2.2.1.6), encoded by 1116023.3.388_6.peg or 1116023.3.389_7.peg or 1116023.3.4446_7.peg or 1116023.3.4447_6.peg or 1116023.3.4541_6.peg or 1116023.3.4542_7.peg. MetaNetX MNXR79679.
- (S)-2-Aceto-2-hydroxybutanoate <=> (R)-3-Hydroxy-3-methyl-2-oxopentanoate in the cytosol. (S)-2-Aceto-2-hydroxybutanoate isomerase (EC 1.1.1.86, 5.4.99.3), encoded by (EC2861200_RS22785 or WP_001295253.1) or (EC2861200_RS22785 or WP_001295253.1). MetaNetX MNXR76597.
- (R)-2,3-Dihydroxy-3-methylpentanoate + NADP+ <=> (R)-3-Hydroxy-3-methyl-2-oxopentanoate + H+ + NADPH in the cytosol. (R)-2,3-Dihydroxy-3-methylpentanoate:NADP+ oxidoreductase (EC 1.1.1.86), encoded by (WP_001295253.1 or EC2861200_RS22785) or (WP_001295253.1 or EC2861200_RS22785). MetaNetX MNXR83171.
- (S)-2-Aceto-2-hydroxybutanoate + H+ + NADPH <=> (R)-2,3-Dihydroxy-3-methylpentanoate + NADP+ in the cytosol. ketol-acid reductoisomerase (2-Acetolactate) (EC 1.1.1.86), encoded by 1116023.3.4547.peg.
- (R)-2,3-Dihydroxy-3-methylpentanoate => 3-methyl-2-oxopentanoate + H2O in the cytosol. Dihydroxy-acid dehydratase (2,3-dihydroxy-3-methylpentanoate) (EC 4.2.1.9), encoded by 1116023.3.4544.peg. MetaNetX MNXR79704.
- H+ + Pyruvate + Thiamine diphosphate => CO2 + Hydroxy ethyl Thiamin diphosphate in the cytosol. pyruvatethiamin diphosphate acetaldehydetransferase (EC 2.2.1.6), encoded by ((EC2861200_RS02010 or EC2861200_RS22760 or WP_001300383.1 or EC2861200_RS22230) and (EC2861200_RS02005 or EC2861200_RS22755 or EC2861200_RS22235)) or (EC2861200_RS02190 or WP_000003820.1) or WP_000168461.1. MetaNetX MNXR73600.
- (S)-2-Acetolactate + Thiamine diphosphate <=> Hydroxy ethyl Thiamin diphosphate + Pyruvate in the cytosol. 2-Acetolactate pyruvate-lyase (carboxylating) (EC 2.2.1.6), encoded by 1116023.3.388_6.peg or 1116023.3.389_7.peg or 1116023.3.4446_7.peg or 1116023.3.4447_6.peg or 1116023.3.4541_6.peg or 1116023.3.4542_7.peg. MetaNetX MNXR70454.
- H+ + 2 Pyruvate => (S)-2-Acetolactate + CO2 in the cytosol. acetolactate synthase (EC 2.2.1.6), encoded by WP_000168461.1. MetaNetX MNXR68259.
- (S)-2-Acetolactate <=> 2-Oxo-3-hydroxyisovalerate in the cytosol. (S)-2-Acetolactate isomerase (EC 5.4.99.3, 1.1.1.86), encoded by 1116023.3.4547.peg. MetaNetX MNXR74397.
- (R)-2,3-Dihydroxy-3-methylbutanoate + NADP+ <=> 2-Oxo-3-hydroxyisovalerate + H+ + NADPH in the cytosol. ketol-acid reductoisomerase (2,3-dihydroxy-3-methylbutanoate) (EC 1.1.1.86), encoded by 1116023.3.4547.peg. MetaNetX MNXR74267.
- (R)-2,3-Dihydroxy-3-methylbutanoate + NADP+ <=> (S)-2-Acetolactate + H+ + NADPH in the cytosol. ketol-acid reductoisomerase (2,3-dihydroxy-3-methylbutanoate) (EC 1.1.1.86), encoded by 1116023.3.4547.peg. MetaNetX MNXR69294.
- S-Acetyldihydrolipoamide + Thiamine diphosphate => Hydroxy ethyl Thiamin diphosphate + lipoamide in the cytosol. Lipoamide synthase (EC 1.2.4.1), encoded by WP_000003820.1 or EC2861200_RS02190. MetaNetX MNXR79609.
- 3-Carboxy-2-hydroxy-4-methylpentanoate + NAD+ <=> 3-Carboxy-4-methyl-2-oxopentanoate + H+ + NADH in the cytosol. 3-isopropylmalate dehydrogenase (EC 1.1.1.85), encoded by 1116023.3.381.peg. MetaNetX MNXR3132.
- 3-Carboxy-4-methyl-2-oxopentanoate + H+ => 4-methyl-2-oxopentanoate + CO2 in the cytosol. 2-Oxo-4-methyl-3-carboxypentanoate decarboxylation (EC 1.1.1.85), no gene assigned. MetaNetX MNXR3962.
- 3-Carboxy-2-hydroxy-4-methylpentanoate <=> 2-Isopropylmaleate + H2O in the cytosol. 3-isopropylmalate dehydratase (EC 4.2.1.33), encoded by 1116023.3.379_16.peg or 1116023.3.380_15.peg. MetaNetX MNXR3134.
- 2-Isopropylmaleate + H2O <=> 3-Carboxy-3-hydroxy-4-methylpentanoate in the cytosol. 2-isopropylmalate hydratase (EC 4.2.1.33), encoded by 1116023.3.379_16.peg or 1116023.3.380_15.peg. MetaNetX MNXR3133.
- 2-methylacetoacetyl-CoA(4-) + CoA => Acetyl-CoA + Propanoyl-CoA in the cytosol. 2-Methylacetyl-CoA thiolase (EC 2.3.1.16), encoded by EC2861200_RS14105 or EC2861200_RS23150 or WP_001410657.1 or WP_000438729.1 or EC2861200_RS13510. MetaNetX MNXR342.
- H+ + (S)-methylmalonyl-CoA(5-) => CO2 + Propanoyl-CoA in the cytosol. Methylmalonyl Coenzyme A Decarboxylase (EC 4.1.1.9), encoded by EC2861200_RS17550 or WP_000122080.1. MetaNetX MNXR74464.
- L-erythro-3-Methylmalyl-CoA <=> H2O + H+ + Mesaconyl-CoA in the cytosol. (2R,3S)-2-methylmalyl-CoA hydro-lyase (2-methylfumaryl-CoA-forming), encoded by EC2861200_RS14100 or EC2861200_RS23155.